Cardiolipin Biosynthesis CL(16:1(9Z)/20:3(11Z,14Z,17Z)/20:3(11Z,14Z,17Z)/20:4(5Z,8Z,11Z,14Z)) (SMP0210897)

Organism: Homo sapiens
Category: Metabolite Pathway / Metabolic

Summary:
Cardiolipin (CL) is an important component of the inner mitochondrial membrane where it constitutes about 20% of the total lipid composition. It is essential for the optimal function of numerous enzymes that are involved in mitochondrial energy metabolism (Wikipedia). Cardiolipin biosynthesis occurs mainly in the mitochondria, but there also exists an alternative synthesis route for CDP-diacylglycerol that takes place in the endoplasmic reticulum. This second route may supplement this pathway. All membrane-localized enzymes are coloured dark green in the image. First, dihydroxyacetone phosphate (or glycerone phosphate) from glycolysis is used by the cytosolic enzyme glycerol-3-phosphate dehydrogenase [NAD(+)] to synthesize sn-glycerol 3-phosphate. Second, the mitochondrial outer membrane enzyme glycerol-3-phosphate acyltransferase esterifies an acyl-group to the sn-1 position of sn-glycerol 3-phosphate to form 1-acyl-sn-glycerol 3-phosphate (lysophosphatidic acid or LPA). Third, the enzyme 1-acyl-sn-glycerol-3-phosphate acyltransferase converts LPA into phosphatidic acid (PA or 1,2-diacyl-sn-glycerol 3-phosphate) by esterifying an acyl-group to the sn-2 position of the glycerol backbone. PA is then transferred to the inner mitochondrial membrane to continue cardiolipin synthesis. Fourth, magnesium-dependent phosphatidate cytidylyltransferase catalyzes the conversion of PA into CDP-diacylglycerol. Fifth, CDP-diacylglycerol--glycerol-3-phosphate 3-phosphatidyltransferase synthesizes phosphatidylglycerophosphate (PGP). Sixth, phosphatidylglycerophosphatase and protein-tyrosine phosphatase dephosphorylates PGP to form phosphatidylglycerol (PG). Last, cardiolipin synthase catalyzes the synthesis of cardiolipin by transferring a phosphatidyl group from a second CDP-diacylglycerol to PG. It requires a divalent metal cation cofactor.

Reactions among these elements:
1. Dihydroxyacetone phosphate + NADH => Glycerol 3-phosphate + NAD; enzyme: Glycerol-3-phosphate dehydrogenase [NAD(+)], cytoplasmic (GPD1)

Proteins:
Glycerol-3-phosphate dehydrogenase [NAD(+)], cytoplasmic (GPD1, P21695); 1-Acyl-sn-glycerol-3-phosphate acyltransferase epsilon (AGPAT5, Q9NUQ2); Phosphatidate cytidylyltransferase 2 (CDS2, O95674); CDP-diacylglycerol--glycerol-3-phosphate 3-phosphatidyltransferase, mitochondrial (PGS1, Q32NB8); Phosphatidylglycerophosphatase and protein-tyrosine phosphatase 1 (PTPMT1, Q8WUK0); Cardiolipin synthase (CRLS1, Q9UJA2); Glycerol-3-phosphate acyltransferase

Genes in the diagram:
GPAM

Metabolites:
Coenzyme A; Cytidine monophosphate; Cytidine triphosphate; Dihydroxyacetone phosphate; Eicosatrienoyl-CoA; Glycerol 3-phosphate; Hydrogen Ion; LysoPA(16:1(9Z)/0:0); NAD; NADH; PG(16:0/16:0); Phosphate; Pyrophosphate; Water

References:
PMID 16678169, PMID 21173190, PMID 22409430, PMID 18238778, PMID 16460752, PMID 24549054, PMID 7772607, PMID 14702039, PMID 17974005